Peroxisome - Aeromonas sp. ASNIH5
KEGG pathway aes04146
Organism: Aeromonas sp. ASNIH5 (Prokaryotes > Bacteria > other Gammaproteobacteria > Aeromonas)
The steps and any description are KEGG's general ones. This genome's genes are matched to them by orthology.
Only part of this genome's gene assignments is listed here.
Class: Cellular Processes > Transport and catabolism

Genes
  C2U30_04925: hypothetical protein [K00232; EC 1.3.3.6]
  C2U30_03840: hydroxymethylglutaryl-CoA lyase [K01640; EC 4.1.3.4]
  C2U30_03165: long-chain-fatty-acid--CoA ligase FadD [K01897; EC 6.2.1.3]
  C2U30_04590: AMP-dependent synthetase [K01897; EC 6.2.1.3]
  C2U30_18570: long-chain fatty acid--CoA ligase [K01897; EC 6.2.1.3]
  C2U30_11775: superoxide dismutase [Mn] [K04564; EC 1.15.1.1]
